One subsystem of Citrobacter_freundii_UCI_32_SEED_model (linsalrob/Genotype-Phenotype-Modeling), a genome-scale metabolic model of Citrobacter freundii UCI 32: 21 reactions and 30 genes.
The model file names no subsystems; reactions are grouped by the subsystem or pathway that their identifiers have in BiGG, VMH, KEGG or MetaCyc, so a group may be only a fragment of its pathway.

1. L-Homoserine:NADP+ oxidoreductase, EC 1.1.1.3
   NADP + L-Homoserine <-> H+ + L-Aspartate4-semialdehyde + NADPH  (cytosol_0)
   Genes: kb|g.212103.CDS.4531 or kb|g.212103.CDS.260

2. L-Homoserine:NAD+ oxidoreductase, EC 1.1.1.3
   NAD + L-Homoserine <-> H+ + L-Aspartate4-semialdehyde + NADH  (cytosol_0)
   Genes: kb|g.212103.CDS.4531 or kb|g.212103.CDS.260

3. D-serine ammonia-lyase, EC 4.3.1.18
   D-Serine -> Pyruvate + NH3  (cytosol_0)
   Genes: kb|g.212103.CDS.4230

4. 3-Phosphoserine:2-oxoglutarate aminotransferase, EC 2.6.1.52
   phosphoserine + 2-Oxoglutarate <-> 3-Phosphonooxypyruvate + L-Glutamate  (cytosol_0)
   Genes: kb|g.212103.CDS.1635

5. 3-Phospho-D-glycerate:NAD+ 2-oxidoreductase, EC 1.1.1.95
   NAD + 3-Phosphoglycerate <-> H+ + NADH + 3-Phosphonooxypyruvate  (cytosol_0)
   Genes: kb|g.212103.CDS.3649

6. ATP:L-homoserine O-phosphotransferase, EC 2.7.1.39
   ATP + L-Homoserine <-> O-Phospho-L-homoserine + ADP  (cytosol_0)
   Genes: kb|g.212103.CDS.372

7. O-Phospho-L-homoserine phospho-lyase (adding water), EC 4.2.99.2
   H2O + O-Phospho-L-homoserine -> L-Threonine + H+ + Phosphate  (cytosol_0)
   Genes: kb|g.212103.CDS.461

8. L-Threonine acetaldehyde-lyase, EC 4.1.2.5
   L-Threonine <-> Acetaldehyde + Glycine  (cytosol_0)
   Genes: kb|g.212103.CDS.2544

9. glycine:lipoylprotein oxidoreductase (decarboxylating and, EC 1.4.4.2
   H+ + Lipoylprotein + Glycine -> CO2 + S-Aminomethyldihydrolipoylprotein  (cytosol_0)
   Genes: kb|g.212103.CDS.3668

10. S-aminomethyldihydrolipoylprotein:(6S)-tetrahydrofolate, EC 2.1.2.10
   Tetrahydrofolate + S-Aminomethyldihydrolipoylprotein -> NH3 + 5-10-Methylenetetrahydrofolate + Dihydrolipolprotein  (cytosol_0)
   Genes: kb|g.212103.CDS.3607 and kb|g.212103.CDS.3747

11. 5,10-Methylenetetrahydrofolate:glycine hydroxymethyltransferase, EC 2.1.2.1
   H2O + 5-10-Methylenetetrahydrofolate + Glycine <-> Tetrahydrofolate + L-Serine  (cytosol_0)
   Genes: kb|g.212103.CDS.3175

12. L-Serine hydro-lyase (adding indoleglycerol-phosphate), EC 4.2.1.20
   Indoleglycerol phosphate + L-Serine -> L-Tryptophan + Glyceraldehyde3-phosphate + H2O  (cytosol_0)
   Genes: kb|g.212103.CDS.2622 and kb|g.212103.CDS.2479

13. L-serine ammonia-lyase, EC 4.3.1.17
   L-Serine -> Pyruvate + NH3  (cytosol_0)
   Genes: (kb|g.212103.CDS.2004 and kb|g.212103.CDS.2004) or (kb|g.212103.CDS.3045 or kb|g.212103.CDS.3441)

14. dihydrolipoylprotein:NAD+ oxidoreductase, EC 1.8.1.4
   NAD + Dihydrolipolprotein <-> H+ + NADH + Lipoylprotein  (cytosol_0)
   Genes: kb|g.212103.CDS.192 or (kb|g.212103.CDS.3607 and unknown genes or (kb|g.212103.CDS.3607 and kb|g.212103.CDS.3668)

15. Succinyl-CoA:glycine C-succinyl-transferase(decarboxylating), EC 2.3.1.29
   Glycine + Acetyl-CoA <-> L-2-Amino-acetoacetate + CoA  (cytosol_0)
   Genes: kb|g.212103.CDS.4092

16. L-Threonine:NAD+ oxidoreductase, EC 1.1.1.103
   L-Threonine + NAD <-> L-2-Amino-acetoacetate + H+ + NADH  (cytosol_0)
   Genes: kb|g.212103.CDS.4305

17. L-threonine ammonia-lyase, EC 4.3.1.19
   L-Threonine -> NH3 + 2-Oxobutyrate  (cytosol_0)
   Genes: (kb|g.212103.CDS.3692 or kb|g.212103.CDS.1094) or kb|g.212103.CDS.3686 or kb|g.212103.CDS.4568

18. ATP:L-aspartate 4-phosphotransferase, EC 2.7.2.4
   H+ + ATP + L-Aspartate <-> 4-Phospho-L-aspartate + ADP  (cytosol_0)
   Genes: kb|g.212103.CDS.4531 or kb|g.212103.CDS.260 or kb|g.212103.CDS.574 or kb|g.212103.CDS.2320

19. L-Aspartate-4-semialdehyde:NADP+ oxidoreductase (phosphorylating), EC 1.2.1.11
   4-Phospho-L-aspartate + NADPH -> NADP + L-Aspartate4-semialdehyde + Phosphate  (cytosol_0)
   Genes: kb|g.212103.CDS.4566 or kb|g.212103.CDS.2956

20. ATP:(R)-glycerate 3-phosphotransferase, EC 2.7.1.31
   ATP + Glycerate <-> 3-Phosphoglycerate + ADP  (cytosol_0)
   Genes: kb|g.212103.CDS.2978

21. L-O-Phosphoserine phosphohydrolase, EC 3.1.3.3
   phosphoserine + H2O -> H+ + Phosphate + L-Serine  (cytosol_0)
   Genes: kb|g.212103.CDS.435

Subsystem: Glycine, serine and threonine metabolism